Model Exported from COBRA Toolbox (jensenlab/BacterAI): Pyruvate metabolism
Organism: an organism or community that the file does not name
6 reactions and 4 genes.
The model file names no subsystems; reactions are grouped by the subsystem or pathway that their identifiers have in BiGG, VMH, KEGG or MetaCyc, so a group may be only a fragment of its pathway.

1. Acetyl phosphate phosphohydrolase, EC 3.6.1.7
   H2O + Acetylphosphate -> Phosphate + Acetate + H+  (cytosol)
   Genes: DK181_RS02935

2. Orthophosphate:oxaloacetate carboxyl-lyase (phosphorylating), EC 4.1.1.31
   H2O + CO2 + Phosphoenolpyruvate -> Phosphate + Oxaloacetate + H+  (cytosol)
   Genes: DK181_RS07720

3. NTP:pyruvate O2-phosphotransferase, EC 2.7.1.40
   Phosphoenolpyruvate + H+ + dUDP -> Pyruvate + dUTP  (cytosol)
   Genes: DK181_RS06595

4. Acetyl-CoA:formate C-acetyltransferase, EC 2.3.1.54
   CoA + Pyruvate <-> Acetyl-CoA + Formate  (cytosol)
   Genes: DK181_RS01955

5. NTP:pyruvate O2-phosphotransferase, EC 2.7.1.40
   Phosphoenolpyruvate + H+ + dCDP -> Pyruvate + dCTP  (cytosol)
   Genes: DK181_RS06595

6. NTP:pyruvate O2-phosphotransferase, EC 2.7.1.40
   Phosphoenolpyruvate + H+ + dTDP -> Pyruvate + TTP  (cytosol)
   Genes: DK181_RS06595